One subsystem of AGORA 1.03 Escherichia albertii KF1, a genome-scale metabolic model of Escherichia albertii KF1: 12 reactions and 10 genes.

- Acetyl-CoA + Butanoyl-CoA <=> 3-Oxohexanoyl-CoA + CoA in the cytosol. acetyl-CoA C-acyltransferase (butanoyl-CoA) (r) (EC 2.3.1.16, 2.3.1.9), encoded by (g.214925.CDS.3126 or g.214925.CDS.2060) or (g.214925.CDS.4562 or g.214925.CDS.3126 or g.214925.CDS.3750 or g.214925.CDS.2060).
- Acetyl-CoA + Hexanoyl-CoA (n-C6:0CoA) <=> 3-Oxooctanoyl-CoA + CoA in the cytosol. acetyl-CoA C-acyltransferase (hexanoyl-CoA) (r) (EC 2.3.1.9), encoded by g.214925.CDS.2060 or g.214925.CDS.3126.
- Acetyl-CoA + Octanoyl-CoA (n-C8:0CoA) <=> 3-Oxodecanoyl-CoA + CoA in the cytosol. acetyl-CoA C-acyltransferase (octanoyl-CoA) (r) (EC 2.3.1.16, 2.3.1.9), encoded by g.214925.CDS.2060 or g.214925.CDS.3126.
- Acetyl-CoA + Decanoyl-CoA (n-C10:0CoA) <=> 3-Oxododecanoyl-CoA + CoA in the cytosol. acetyl-CoA C-acyltransferase (decanoyl-CoA) (r) (EC 2.3.1.9), encoded by g.214925.CDS.3126 or g.214925.CDS.2060.
- Acetyl-CoA + Dodecanoyl-CoA (n-C12:0CoA) <=> 3-Oxotetradecanoyl-CoA + CoA in the cytosol. acetyl-CoA C-acyltransferase (dodecanoyl-CoA) (r) (EC 2.3.1.16, 2.3.1.9), encoded by g.214925.CDS.3126 or g.214925.CDS.2060.
- Acetyl-CoA + Tetradecanoyl-CoA (n-C14:0CoA) <=> 3-oxopalmitoyl-CoA(4-) + CoA in the cytosol. acetyl-CoA C-acyltransferase (tetradecanoyl-CoA) (r) (EC 2.3.1.155, 2.3.1.16, 2.3.1.9), encoded by g.214925.CDS.3126 or g.214925.CDS.2060.
- gamma-butyrobetainyl-CoA + NAD+ <=> crotonobetainyl-CoA + H+ + NADH in the cytosol. Butyrobetainyl-CoA conversion to crotonobetainyl-CoA, no gene assigned.
- L-Carnitine + crotonobetainyl-CoA <=> L-Carnitinyl-CoA + crotonobetaine in the cytosol. crotonobetainyl-CoA: carnitine CoA transferase (EC 2.8.3.21), encoded by g.214925.CDS.1410.
- gamma-butyrobetainyl-CoA + L-Carnitine <=> L-Carnitinyl-CoA + gamma-butyrobetaine in the cytosol. gamma-butyrobetainyl-CoA: carnitine CoA transferase (EC 2.8.3.21), no gene assigned.
- H2O + Octanoyl-ACP (n-C8:0ACP) => acyl carrier protein + H+ + octanoate (n-C8:0) in the cytosol. fatty-acyl-ACP hydrolase (EC 3.1.2.21), encoded by g.214925.CDS.1193 or g.214925.CDS.4317.
- acyl carrier protein + Acetyl-CoA <=> Acetyl-ACP + CoA in the cytosol. Acetyl Coenzyme A Acp Transacylase (EC 2.3.1.-, 2.3.1.179, 2.3.1.180), encoded by g.214925.CDS.299 and g.214925.CDS.800.
- acyl carrier protein + Malonyl-CoA <=> CoA + Malonyl-[acyl-carrier protein] in the cytosol. Malonyl Coenzyme A-Acp Transacylase (EC 2.3.1.-, 2.3.1.0, 2.3.1.39), encoded by g.214925.CDS.296.

Subsystem: Fatty acid oxidation